One subsystem of Generated from BioCyc Pathway/Genome Database (djinnome/ypes214092cyc), a genome-scale metabolic model of an organism or community that the file does not name: 3 reactions and 3 genes.

1. 3-Phospho-D-glycerate:NAD+ 2-oxidoreductase, EC 1.1.1.95
   3-phospho-D-glycerate + NAD+ -> H+ + 3-phospho-hydroxypyruvate + NADH  (CCO-CYTOSOL)
   Genes: YPO0914

2. 3-Phosphoserine:2-oxoglutarate aminotransferase, EC 2.6.1.52
   L-glutamate + 3-phospho-hydroxypyruvate -> 3-phospho-L-serine + 2-oxoglutarate  (CCO-CYTOSOL)
   Genes: YPO1389

3. L-O-Phosphoserine phosphohydrolase, EC 3.1.3.3
   3-phospho-L-serine + H2O -> L-serine + phosphate  (CCO-CYTOSOL)
   Genes: YPO0442

Subsystem: SERSYN-PWY, SULFATE-CYS-PWY, SER-GLYSYN-PWY